One subsystem of kegg_model (ArnaudBelcour/kegg2bipartitegraph), a genome-scale metabolic model of an organism or community that the file does not name: 7 reactions and 6 genes.

reaction | equation | compartment | EC | gene rule | PMID
R10880 | 5 ATP + 3 L-4-Hydroxyphenylglycine + L-Arginine + L-Serine + H2O -> 5 AMP + 5 Diphosphate + Nocardicin G + L-4-Hydroxyphenylglycyl-L-arginine | cytosol | - | K05375 or K19102 or K19103 | -
R10903 | Nocardicin G -> Nocardicin E | cytosol | - | - | -
S-adenosyl-L-methionine:nocardicin-E 3-amino-3-carboxypropyltransferase | S-Adenosyl-L-methionine + Nocardicin E -> 5'-Methylthioadenosine + Isonocardicin A | cytosol | - | K19104 | -
nocardicin-A epimerase; | Isonocardicin A -> Nocardicin A | cytosol | - | K19105 | -
S-adenosyl-L-methionine:nocardicin-G 3-amino-3-carboxypropyltransferase | S-Adenosyl-L-methionine + Nocardicin G -> 5'-Methylthioadenosine + Isonocardicin C | cytosol | - | K19104 | -
nocardicin-C epimerase | Isonocardicin C -> Nocardicin C | cytosol | - | K19105 | -
nocardicin C,reduced ferredoxin:O2 oxidoreductase (nocardicin A-forming) | Nocardicin C + 4 Reduced ferredoxin + 4 H+ + 2 Oxygen -> Nocardicin A + 4 Oxidized ferredoxin + 3 H2O | cytosol | - | K19106 | -

Genes: K19106, K19105, K05375, K19102, K19103, K19104

Subsystem: Nocardicin A biosynthesis, L-pHPG + arginine + serine => nocardicin A